Starch and sucrose metabolism in Allomeiothermus silvanus
Subsystem of 52022.0 (lanl/friendlyNets), a genome-scale metabolic model of Allomeiothermus silvanus. It holds 9 reactions and 10 genes.
The model file names no subsystems; reactions are grouped by the subsystem or pathway that their identifiers have in BiGG, VMH, KEGG or MetaCyc, so a group may be only a fragment of its pathway.

1. ATP:alpha-D-glucose-1-phosphate adenylyltransferase, EC 2.7.7.27
   ATP + Glucose-1-phosphate -> ADPglucose + PPi  (cytosol)
   Genes: MBI5812365.1

2. Maltodextrin glucosidase (maltotriose), EC 2.4.1.8, 3.2.1.20
   H2O + Amylotriose <-> D-Glucose + Maltose  (cytosol)
   Genes: MBI5812227.1 or MBI5812138.1 or MBI5812812.1 or MBI5813452.1 or MBI5813328.1

3. Amylomaltase (maltotetraose), EC 2.4.1.25, 2.4.1.8, 3.2.1.20
   Maltose + Maltotetraose <-> D-Glucose + Maltopentaose  (cytosol)
   Genes: MBI5812452.1

4. Maltose:phosphate 1-beta-D-glucosyltransferase, EC 2.4.1.8
   Phosphate + Maltose <-> beta-D-Glucose 1-phosphate + D-Glucose  (cytosol)
   Genes: MBI5813023.1

5. Amylomaltase (maltopentaose), EC 2.4.1.25, 2.4.1.8, 3.2.1.20
   Maltose + Maltopentaose <-> Maltohexaose + D-Glucose  (cytosol)
   Genes: MBI5812452.1

6. Amylomaltase (maltotriose), EC 2.4.1.25, 2.4.1.8, 3.2.1.20
   Maltose + Amylotriose <-> D-Glucose + Maltotetraose  (cytosol)
   Genes: MBI5812452.1

7. beta-D-Glucose 1-phosphate 1,6-phosphomutase, EC 5.4.2.6
   beta-D-Glucose 1-phosphate <-> beta-D-Glucose 6-phosphate  (cytosol)
   Genes: MBI5812628.1

8. maltose glucohydrolase, EC 3.2.1.20
   H2O + Maltose -> 2 D-Glucose  (cytosol)
   Genes: MBI5812227.1 or MBI5812138.1 or MBI5812812.1 or MBI5813452.1 or MBI5813328.1

9. Maltose alpha-D-glucosylmutase, EC 5.4.99.16
   Maltose <-> TRHL  (cytosol)
   Genes: MBI5811434.1

Genes: MBI5812227.1, MBI5812138.1, MBI5812812.1, MBI5813452.1, MBI5813328.1, MBI5812452.1, MBI5811434.1, MBI5812365.1, MBI5813023.1, MBI5812628.1